Ubiquinone and other terpenoid-quinone biosynthesis in an organism or community that the file does not name
Subsystem of Model Exported from COBRA Toolbox (emilpaulitz/PCM), a genome-scale metabolic model of an organism or community that the file does not name. It holds 16 reactions and 9 genes.

1. S-adenosyl-L-methionine:2-methyl-6-phytyl-1,4-benzoquinol C3-methyltransferase, EC 2.1.1.295
   S-Adenosylmethionine + 2-Methyl-6-phytylquinol <=> Adenosylhomocysteine + H+, proton + 2,3-Dimethyl-5-phytylquinol  (chloroplast)
   Genes: LOC113318712 or LOC113347188 or LOC113350010

2. S-adenosyl-L-methionine:2-phytyl-1,4-naphthoquinol C-methyltransferase, EC 2.1.1.329
   S-Adenosylmethionine + Demethylphylloquinol <=> Adenosylhomocysteine + H+, proton + Phylloquinol  (chloroplast)

3. chorismate hydroxymutase, EC 5.4.4.2
   2 H+, proton + Chorismate <=> Isochorismate  (chloroplast)

4. 2-succinyl-5-enolpyruvyl-6-hydroxy-3-cyclohexene-1-carboxylate synthase, EC 2.2.1.9
   alpha-Ketoglutarate, 2-Oxoglutarate + 2 H+, proton + Isochorismate => CO2, carbon dioxide + 2-Succinyl-5-enolpyruvyl-6-hydroxy-3-cyclohexene-1-carboxylate  (chloroplast)
   Note: Imported from aragem model, gpr from Uniprot

5. 2-succinyl-6-hydroxy-2,4-cyclohexadiene-1-carboxylate synthase, EC 4.2.99.20
   2-Succinyl-5-enolpyruvyl-6-hydroxy-3-cyclohexene-1-carboxylate => Pyruvate + H+, proton + (1R,6R)-6-Hydroxy-2-succinylcyclohexa-2,4-diene-1-carboxylate  (chloroplast)
   Note: Imported from aragem model, gpr from Uniprot

6. O-succinylbenzoate:CoA ligase (AMP-forming), EC 6.2.1.26
   Adenosine 5-triphosphate + CoA + 3 H+, proton + 2-Succinylbenzoate => Diphosphate, Pyrophosphate + Adenosine 5-monophosphate + 2-Succinylbenzoyl-CoA  (chloroplast)
   Note: Imported from aragem model, gpr from Uniprot

7. 4-(2-carboxyphenyl)-4-oxobutanoyl-CoA dehydratase (cyclizing), EC 4.1.3.36
   2-Succinylbenzoyl-CoA => H2O, water + 1,4-Dihydroxy-2-naphthoyl-CoA  (chloroplast)
   Note: Evidence and GPR from Uniprot or BRENDA

8. 4-coumarate:CoA ligase (AMP-forming), EC 6.2.1.12
   Adenosine 5-triphosphate + CoA + 3 H+, proton + 4-Coumarate => Diphosphate, Pyrophosphate + Adenosine 5-monophosphate + p-Coumaroyl-CoA  (chloroplast)
   Genes: LOC113276897 or LOC113277777
   Note: Imported from aragem model, gpr from Uniprot

9. NADPH:demethylphylloquinone oxidoreductase, EC 1.6.5.12
   NADPH + H+, proton + 2-Phytyl-1,4-naphthoquinone <=> NADP+ + Demethylphylloquinol  (chloroplast)
   Genes: LOC113356398

10. S-adenosyl-L-methionine:6-geranylgeranyl-2-methylbenzene-1,4-diol C3-methyltransferase, EC 2.1.1.295
   S-Adenosylmethionine + 6-Geranylgeranyl-2-methylbenzene-1,4-diol <=> Adenosylhomocysteine + H+, proton + 6-Geranylgeranyl-2,3-dimethylbenzene-1,4-diol  (chloroplast)
   Genes: LOC113318712 or LOC113347188 or LOC113350010

11. (1R,6R)-6-hydroxy-2-succinylcyclohexa-2,4-diene-1-carboxylate hydrolyase (2-succinylbenzoate-forming), EC 4.2.1.113
   (1R,6R)-6-Hydroxy-2-succinylcyclohexa-2,4-diene-1-carboxylate => H2O, water + 2-Succinylbenzoate  (chloroplast)
   Note: Imported from aragem model, gpr from Uniprot

12. gamma-tocopherol lyase (decyclizing), EC 5.5.1.24
   2,3-Dimethyl-5-phytylquinol <=> gamma-Tocopherol  (chloroplast)
   Genes: LOC113349107

13. S-adenosyl-L-methionine:gamma-tocopherol 5-O-methyltransferase, EC 2.1.1.95
   S-Adenosylmethionine + gamma-Tocopherol => Adenosylhomocysteine + H+, proton + alpha-Tocopherol  (chloroplast)
   Genes: LOC113347964 or LOC113349396
   Note: Imported from aragem model, gpr from Uniprot

14. delta-tocopherol lyase (decyclizing), EC 5.5.1.24
   2-Methyl-6-phytylquinol <=> delta-Tocopherol  (chloroplast)
   Genes: LOC113349107

15. S-adenosyl-L-methionine:delta-tocopherol 5-O-methyltransferase, EC 2.1.1.95
   S-Adenosylmethionine + delta-Tocopherol => Adenosylhomocysteine + H+, proton + beta-Tocopherol  (chloroplast)
   Genes: LOC113347964 or LOC113349396
   Note: Imported from aragem model, gpr from Uniprot

16. phytyl-diphosphate:2-carboxy-1,4-naphthoquinone phytyltransferase, EC 2.5.1.130
   [PR010401] Phytyl_diphosphate + 2-Carboxy-1,4-naphthoquinone => CO2, carbon dioxide + Diphosphate, Pyrophosphate + 2-Phytyl-1,4-naphthoquinone  (chloroplast)
   Note: Evidence and GPR from Uniprot or BRENDA